40324.967 (emmamglass/ProbioticsAndWomensHealth): Glucosinolate biosynthesis
Organism: Stenotrophomonas maltophilia
7 reactions and 2 genes.
The model file names no subsystems; reactions are grouped by the subsystem or pathway that their identifiers have in BiGG, VMH, KEGG or MetaCyc, so a group may be only a fragment of its pathway.
Gene identifiers with a prefix, such as stes:MG068_17205, appear to be sequence matches in KEGG and can belong to other species.

reaction | equation | compartment | EC | gene rule | PMID
rxn13975_c: 2-(2'-methylthio)ethylmalate hydroxymutase | 2-(2'-Methylthio)ethylmalate <-> 3-(2'-Methylthio)ethylmalate | cytosol | 5.4.4.- | stes:MG068_17205 | -
rxn14156_c: 2-(3'-methylthio)heptylmalate hydroxymutase | 2-(7'-Methylthio)heptylmalate <-> 3-(7'-Methylthio)heptylmalate | cytosol | 5.4.4.- | stes:MG068_17205 | -
rxn14059_c: 2-(3'-methylthio)butylmalate hydroxymutase | 2-(4'-Methylthio)butylmalate <-> 3-(4'-Methylthio)butylmalate | cytosol | 5.4.4.- | stes:MG068_17205 | -
rxn14278_c: 2-(3'-methylthio)pentylmalate hydroxymutase | 2-(5'-Methylthio)pentylmalate <-> 3-(5'-Methylthio)pentylmalate | cytosol | 5.4.4.- | stes:MG068_17205 | -
rxn13995_c: 2-(3'-methylthio)hexylmalate hydroxymutase | 2-(6'-Methylthio)hexylmalate <-> 3-(6'-Methylthio)hexylmalate | cytosol | 5.4.4.- | stes:MG068_17205 | -
rxn14248_c: 2-(3'-methylthio)propylmalate hydroxymutase | 2-(3'-Methylthio)propylmalate <-> 3-(3'-Methylthio)propylmalate | cytosol | 5.4.4.- | stes:MG068_17205 | -
rxn14382_c: L-methionine:2-oxo-acid aminotransferase | 2-Oxo acid + L-Methionine <-> 4-methylthio 2-oxobutyrate + L-Amino acid | cytosol | 2.6.1.-, 2.6.1.88 | stes:MG068_13965 | -